Xylene degradation in Thermoanaerobacter wiegelii Rt8.B1
Subsystem of Path2Models BMID000000141613, a genome-scale metabolic model of Thermoanaerobacter wiegelii Rt8.B1. It holds 2 reactions and 2 genes.
The model assigns no subsystems; reactions are grouped by the KEGG pathway of their KEGG reaction, so a group may be only a fragment of its pathway. Arrows are two-way because the pipeline did not curate directions.

- H(+) + NADH(2-) + acetyl-CoA(4-) <=> CoA + acetaldehyde + NAD(+) in the intracellular. acetaldehyde:NAD+ oxidoreductase (CoA-acetylating) (EC 1.2.1.10), encoded by Thewi_2535. KEGG R00228.
- 2-Hydroxy-5-methyl-cis,cis-muconate <=> 5-methyl-2-oxo-3-hexene-1,6-dioate in the intracellular. 2-Hydroxy-5-methyl-cis,cis-muconate 2-Oxo-5-methyl-cis-muconate isomerase (EC 5.3.2.-), encoded by Thewi_0120. KEGG R05389.